A KEGG organism pathway
Organism: Candidatus Mycobacterium wuenschmannii (Prokaryotes > Bacteria > Actinomycetota > Mycobacterium) (part 8 of 8)
Derived from the reference map by orthology, which does not show that the pathway is active here.

[Further reactions]
CDP-diacylglycerol <=> Phosphatidylglycerophosphate. CDP-diacylglycerol + sn-Glycerol 3-phosphate <=> CMP + Phosphatidylglycerophosphate (R01801, EC 2.7.8.5). Catalysed by CDP-diacylglycerol---glycerol-3-phosphate 3-phosphatidyltransferase: pgsA (PT015_02495).
CDP-diacylglycerol + Phosphatidylglycerol <=> Cardiolipin. Phosphatidylglycerol + CDP-diacylglycerol <=> Cardiolipin + CMP (R02030, EC 2.7.8.41). Catalysed by cardiolipin synthase (CMP-forming): PT015_05645.
D-Glucose 6-phosphate <=> D-Glucose. ATP + D-Glucose <=> ADP + D-Glucose 6-phosphate (R00299, EC 2.7.1.2). Catalysed by glucokinase: PT015_22160.
D-Glucose 6-phosphate <=> D-Fructose 6-phosphate (R00771, EC 5.3.1.9). Catalysed by glucose-6-phosphate isomerase: pgi.
D-Glucose 6-phosphate <=> 1D-myo-Inositol 3-phosphate (R07324, EC 5.5.1.4). Catalysed by myo-inositol-1-phosphate synthase: PT015_17685.
Glutathione <=> Cys-Gly. Glutathione + H2O <=> Cys-Gly + L-Glutamate (R00494, EC 3.4.19.13). Catalysed by gamma-glutamyltranspeptidase / glutathione hydrolase: PT015_14875.
Cys-Gly <=> Glycine + L-Cysteine. Cys-Gly + H2O <=> L-Cysteine + Glycine (R00899, EC 3.4.11.1, 3.4.11.2). Catalysed by leucyl aminopeptidase: PT015_07215; aminopeptidase N: pepN (PT015_08760).
Glutathione <=> (5-L-Glutamyl)-L-amino acid. Glutathione + L-Amino acid <=> Cys-Gly + (5-L-Glutamyl)-L-amino acid (R01262, EC 2.3.2.2). Catalysed by gamma-glutamyltranspeptidase / glutathione hydrolase: PT015_14875.
R-S-Glutathione <=> R-S-Cysteinylglycine. R-S-Glutathione + H2O <=> R-S-Cysteinylglycine + L-Glutamate (R03916, EC 2.3.2.2). Catalysed by gamma-glutamyltranspeptidase / glutathione hydrolase: PT015_14875.
R-S-Cysteinylglycine <=> S-Substituted L-cysteine. R-S-Cysteinylglycine + H2O <=> S-Substituted L-cysteine + Glycine (R04951, EC 3.4.11.1, 3.4.11.2). Catalysed by leucyl aminopeptidase: PT015_07215; aminopeptidase N: pepN.
Glutathione disulfide <=> Glutathione. Hydrogen peroxide + 2 Glutathione <=> Glutathione disulfide + 2 H2O (R00274, EC 1.11.1.9). Catalysed by glutathione peroxidase: PT015_14720, PT015_14800.
L-Fuculose 1-phosphate <=> Glycerone phosphate. L-Fuculose 1-phosphate <=> Glycerone phosphate + (S)-Lactaldehyde (R02262, EC 4.1.2.17). Catalysed by L-fuculose-phosphate aldolase: PT015_17955, PT015_22565.
Nitroalkane <=> Nitrite. Ethylnitronate + Oxygen + Reduced FMN <=> Acetaldehyde + Nitrite + FMN + H2O (R00025, EC 1.13.12.16). Catalysed by nitronate monooxygenase: PT015_02245, PT015_03020, PT015_06195.
L-Asparagine <=> L-Aspartate. L-Asparagine + H2O <=> L-Aspartate + Ammonia (R00485, EC 3.5.1.1). Catalysed by L-asparaginase: PT015_04345.
L-Asparagine <=> L-Aspartate. ATP + L-Aspartate + L-Glutamine + H2O <=> AMP + Diphosphate + L-Asparagine + L-Glutamate (R00578, EC 6.3.5.4). Catalysed by asparagine synthase (glutamine-hydrolysing): PT015_00410, asnB (PT015_07150).
ITP <=> IMP. ITP + H2O <=> IMP + Diphosphate (R00720, EC 3.6.1.66). Catalysed by XTP/dITP diphosphohydrolase: rdgB; nucleoside triphosphate diphosphatase: PT015_12130.
ITP <=> IDP. ATP + IDP <=> ADP + ITP (R00722, EC 2.7.4.6). Catalysed by nucleoside-diphosphate kinase: ndk.
Ethanol <=> Acetaldehyde. Ethanol + NADP+ <=> Acetaldehyde + NADPH + H+ (R00746, EC 1.1.1.2). Catalysed by alcohol dehydrogenase (NADP+): PT015_00970.
Ethanol <=> Acetaldehyde. Ethanol + NAD+ <=> Acetaldehyde + NADH + H+ (R00754, EC 1.1.1.1). Catalysed by alcohol dehydrogenase: PT015_13415; S-(hydroxymethyl)glutathione dehydrogenase / alcohol dehydrogenase: PT015_14945; alcohol dehydrogenase, propanol-preferring: PT015_05805, PT015_19715.
Mannitol <=> D-Fructose. Mannitol + NAD+ <=> D-Fructose + NADH + H+ (R00868, EC 1.1.1.67). Catalysed by mannitol 2-dehydrogenase: PT015_13045, PT015_13055.
D-Sorbitol <=> D-Fructose. D-Sorbitol + NAD+ <=> D-Fructose + NADH + H+ (R00875, EC 1.1.1.14). Catalysed by L-iditol 2-dehydrogenase: PT015_19110.
Dolichyl phosphate D-mannose <=> GDP-mannose + Dolichyl phosphate. GDP-mannose + Dolichyl phosphate <=> GDP + Dolichyl phosphate D-mannose (R01009, EC 2.4.1.83). Catalysed by dolichol-phosphate mannosyltransferase: PT015_06570.
D-Ribose <=> D-Ribose 5-phosphate. ATP + D-Ribose <=> ADP + D-Ribose 5-phosphate (R01051, EC 2.7.1.15). Catalysed by ribokinase: PT015_08530.
Butanal <=> Butanoyl-CoA. Butanal + CoA + NAD+ <=> Butanoyl-CoA + NADH + H+ (R01172, EC 1.2.1.10). Catalysed by acetaldehyde dehydrogenase: PT015_15355.
O-Acetyl-L-homoserine <=> L-Homocysteine. O-Acetyl-L-homoserine + Hydrogen sulfide <=> L-Homocysteine + Acetate (R01287, EC 2.5.1.49). Catalysed by O-acetylhomoserine (thiol)-lyase: PT015_23360.
Cob(I)alamin <=> Cobamide coenzyme. ATP + Cob(I)alamin <=> Triphosphate + Cobamide coenzyme (R01492, EC 2.5.1.17). Catalysed by cob(I)alamin adenosyltransferase: PT015_10245, PT015_18250; cob(I)alamin adenosyltransferase: cobO.
Pyridoxal <=> Pyridoxine. Pyridoxine + NADP+ <=> Pyridoxal + NADPH + H+ (R01708, EC 1.1.1.65). Catalysed by pyridoxine 4-dehydrogenase: PT015_03030, PT015_21430.
Pyridoxal <=> Pyridoxamine. Pyridoxamine + H2O + Oxygen <=> Pyridoxal + Ammonia + Hydrogen peroxide (R01710, EC 1.4.3.5). Catalysed by pyridoxamine 5'-phosphate oxidase: pdxH.
Pyridoxal <=> Pyridoxine. Pyridoxine + Oxygen <=> Pyridoxal + Hydrogen peroxide (R01711, EC 1.4.3.5). Catalysed by pyridoxamine 5'-phosphate oxidase: pdxH.
(R)-S-Lactoylglutathione <=> (R)-Lactate. (R)-S-Lactoylglutathione + H2O <=> Glutathione + (R)-Lactate (R01736, EC 3.1.2.6). Catalysed by hydroxyacylglutathione hydrolase: PT015_03280, PT015_07915.
O-Acetyl-L-homoserine <=> L-Homoserine. Acetyl-CoA + L-Homoserine <=> CoA + O-Acetyl-L-homoserine (R01776, EC 2.3.1.31). Catalysed by homoserine O-acetyltransferase/O-succinyltransferase: PT015_23355.
O-Acetyl-L-homoserine <=> L-Homocysteine. O-Acetyl-L-homoserine + Thiosulfate + Thioredoxin + H+ <=> L-Homocysteine + Sulfite + Thioredoxin disulfide + Acetate (R02026). Catalysed by cystathionine gamma-synthase: PT015_11905; O-acetylhomoserine (thiol)-lyase: PT015_23360.
Imidazole-4-acetaldehyde <=> Imidazole-4-acetate. Imidazole-4-acetaldehyde + NAD+ + H2O <=> Imidazole-4-acetate + NADH + H+ (R04065, EC 1.2.1.3). Catalysed by aldehyde dehydrogenase (NAD+): PT015_00665, PT015_08985, PT015_09525, PT015_09945, PT015_10130, PT015_11110, PT015_13945, PT015_14910, PT015_18655, PT015_18980, PT015_19505, PT015_20175.
N-Methylhistamine <=> Methylimidazole acetaldehyde. N-Methylhistamine + H2O + Oxygen <=> Methylimidazole acetaldehyde + Ammonia + Hydrogen peroxide (R04674, EC 1.4.3.4). Catalysed by monoamine oxidase: PT015_17950, PT015_24480.
Nicotinamide-beta-riboside <=> Nicotinamide. Nicotinamide-beta-riboside + Orthophosphate <=> Nicotinamide + alpha-D-Ribose 1-phosphate (R02294, EC 2.4.2.1). Catalysed by purine-nucleoside phosphorylase: PT015_23545.
Nicotinamide D-ribonucleotide <=> NAD+. NAD+ + H2O <=> AMP + Nicotinamide D-ribonucleotide (R00103, EC 3.6.1.22, 3.6.1.9). Catalysed by NAD+ diphosphatase: nudC; nucleoside triphosphate diphosphatase: PT015_12130.
Nicotinamide D-ribonucleotide <=> NAD+. ATP + Nicotinamide D-ribonucleotide <=> Diphosphate + NAD+ (R00137, EC 2.7.7.18). Catalysed by nicotinate-nucleotide adenylyltransferase: nadD.
Nicotinamide D-ribonucleotide <=> Nicotinamide. Nicotinamide D-ribonucleotide + Diphosphate <=> Nicotinamide + 5-Phospho-alpha-D-ribose 1-diphosphate (R01271, EC 2.4.2.12). Catalysed by nicotinamide phosphoribosyltransferase: PT015_24360.
Nicotinamide D-ribonucleotide <=> Nicotinate D-ribonucleotide. Nicotinamide D-ribonucleotide + H2O <=> Nicotinate D-ribonucleotide + Ammonia (R02322, EC 3.5.1.42). Catalysed by nicotinamide-nucleotide amidase: PT015_02500.
Deoxycytidine <=> Deoxyuridine. Deoxycytidine + H2O <=> Deoxyuridine + Ammonia (R02485, EC 3.5.4.5). Catalysed by cytidine deaminase: PT015_23485.
Deoxyuridine <=> Uracil. Deoxyuridine + Orthophosphate <=> Uracil + 2-Deoxy-D-ribose 1-phosphate (R02484, EC 2.4.2.4, 2.4.2.1). Catalysed by thymidine phosphorylase: PT015_23490; purine-nucleoside phosphorylase: PT015_23545.
(R)-S-Lactoylglutathione <=> Methylglyoxal. (R)-S-Lactoylglutathione <=> Glutathione + Methylglyoxal (R02530, EC 4.4.1.5). Catalysed by lactoylglutathione lyase: PT015_06420.
beta-D-Fructose 6-phosphate <=> alpha-D-Glucose 6-phosphate. alpha-D-Glucose 6-phosphate <=> beta-D-Fructose 6-phosphate (R02740, EC 5.3.1.9). Catalysed by glucose-6-phosphate isomerase: pgi.
2-Deoxy-D-ribose 5-phosphate <=> D-Glyceraldehyde 3-phosphate. 2-Deoxy-D-ribose 5-phosphate <=> D-Glyceraldehyde 3-phosphate + Acetaldehyde (R01066, EC 4.1.2.4). Catalysed by deoxyribose-phosphate aldolase: deoC (PT015_21035).
2-Deoxy-D-ribose 5-phosphate <=> Deoxyribose. 2-Deoxy-D-ribose 5-phosphate + ADP <=> Deoxyribose + ATP (R02750, EC 2.7.1.15). Catalysed by ribokinase: PT015_08530.
3-Oxoacyl-[acyl-carrier protein] <=> (3R)-3-Hydroxyacyl-[acyl-carrier protein]. (3R)-3-Hydroxyacyl-[acyl-carrier protein] + NADP+ <=> 3-Oxoacyl-[acyl-carrier protein] + NADPH + H+ (R02767, EC 1.1.1.100). Catalysed by 3-oxoacyl-[acyl-carrier protein] reductase: PT015_00560, fabG, PT015_09870, PT015_10065, PT015_13255, PT015_14140, PT015_15085, PT015_15505, PT015_18580, PT015_19610, PT015_23095.
UDP-N-acetylmuramoyl-L-alanine <=> UDP-N-acetylmuramoyl-L-alanyl-D-glutamate. ATP + UDP-N-acetylmuramoyl-L-alanine + D-Glutamate <=> ADP + Orthophosphate + UDP-N-acetylmuramoyl-L-alanyl-D-glutamate (R02783, EC 6.3.2.9). Catalysed by UDP-N-acetylmuramoylalanine--D-glutamate ligase: murD (PT015_06935).
UDP-N-acetylmuramoyl-L-alanyl-gamma-D-glutamyl-L-lysine <=> UDPMurNAc(oyl-L-Ala-D-gamma-Glu-L-Lys-D-Ala-D-Ala). ATP + UDP-N-acetylmuramoyl-L-alanyl-gamma-D-glutamyl-L-lysine + D-Alanyl-D-alanine <=> ADP + Orthophosphate + UDPMurNAc(oyl-L-Ala-D-gamma-Glu-L-Lys-D-Ala-D-Ala) (R04573, EC 6.3.2.10). Catalysed by UDP-N-acetylmuramoyl-tripeptide--D-alanyl-D-alanine ligase: murF.
UDPMurNAc(oyl-L-Ala-D-gamma-Glu-L-Lys-D-Ala-D-Ala) <=> MurAc(oyl-L-Ala-D-gamma-Glu-L-Lys-D-Ala-D-Ala)-diphospho-undecaprenol. UDPMurNAc(oyl-L-Ala-D-gamma-Glu-L-Lys-D-Ala-D-Ala) + di-trans,poly-cis-Undecaprenyl phosphate <=> UMP + MurAc(oyl-L-Ala-D-gamma-Glu-L-Lys-D-Ala-D-Ala)-diphospho-undecaprenol (R05629, EC 2.7.8.13). Catalysed by phospho-N-acetylmuramoyl-pentapeptide-transferase: mraY.
MurAc(oyl-L-Ala-D-gamma-Glu-L-Lys-D-Ala-D-Ala)-diphospho-undecaprenol <=> Undecaprenyl-diphospho-N-acetylmuramoyl-(N-acetylglucosamine)-L-alanyl-gamma-D-glutamyl-L-lysyl-D-alanyl-D-alanine. MurAc(oyl-L-Ala-D-gamma-Glu-L-Lys-D-Ala-D-Ala)-diphospho-undecaprenol + UDP-N-acetyl-alpha-D-glucosamine <=> Undecaprenyl-diphospho-N-acetylmuramoyl-(N-acetylglucosamine)-L-alanyl-gamma-D-glutamyl-L-lysyl-D-alanyl-D-alanine + UDP (R05662, EC 2.4.1.227). Catalysed by UDP-N-acetylglucosamine--N-acetylmuramyl-(pentapeptide) pyrophosphoryl-undecaprenol N-acetylglucosamine transferase: murG.
Undecaprenyl-diphospho-N-acetylmuramoyl-(N-acetylglucosamine)-L-alanyl-gamma-D-glutamyl-L-lysyl-D-alanyl-D-alanine <=> Undecaprenyl-diphospho-N-acetylmuramoyl-(N-acetylglucosamine)-L-alanyl-D-isoglutaminyl-L-lysyl-D-alanyl-D-alanine. ATP + Undecaprenyl-diphospho-N-acetylmuramoyl-(N-acetylglucosamine)-L-alanyl-gamma-D-glutamyl-L-lysyl-D-alanyl-D-alanine + Ammonia <=> ADP + Orthophosphate + Undecaprenyl-diphospho-N-acetylmuramoyl-(N-acetylglucosamine)-L-alanyl-D-isoglutaminyl-L-lysyl-D-alanyl-D-alanine (R05030, EC 6.3.5.13). Catalysed by lipid II isoglutaminyl synthase (glutamine-hydrolysing): PT015_16365; lipid II isoglutaminyl synthase (glutamine-hydrolysing): PT015_16360.
XTP <=> Xanthosine 5'-phosphate. XTP + H2O <=> Xanthosine 5'-phosphate + Diphosphate (R02720, EC 3.6.1.66). Catalysed by XTP/dITP diphosphohydrolase: rdgB.
5-Hydroxyindoleacetaldehyde <=> Serotonin. Serotonin + H2O + Oxygen <=> 5-Hydroxyindoleacetaldehyde + Ammonia + Hydrogen peroxide (R02908, EC 1.4.3.4). Catalysed by monoamine oxidase: PT015_17950, PT015_24480.
Pantetheine <=> Pantetheine 4'-phosphate. ATP + Pantetheine <=> ADP + Pantetheine 4'-phosphate (R02971, EC 2.7.1.33). Catalysed by type I pantothenate kinase: coaA; type III pantothenate kinase: PT015_15745.
UDP-N-acetylmuramoyl-L-alanine <=> UDP-N-acetylmuramate. ATP + UDP-N-acetylmuramate + L-Alanine <=> ADP + Orthophosphate + UDP-N-acetylmuramoyl-L-alanine (R03193, EC 6.3.2.8). Catalysed by UDP-N-acetylmuramate--alanine ligase: murC (PT015_06920).
O-Acetyl-L-homoserine <=> L-Cystathionine. O-Acetyl-L-homoserine + L-Cysteine <=> L-Cystathionine + Acetate (R03217, EC 2.5.1.48). Catalysed by cystathionine gamma-synthase: PT015_11905.
4-Trimethylammoniobutanal <=> 4-Trimethylammoniobutanoate. 4-Trimethylammoniobutanal + NAD+ + H2O <=> 4-Trimethylammoniobutanoate + NADH + H+ (R03283, EC 1.2.1.3). Catalysed by aldehyde dehydrogenase (NAD+): PT015_00665, PT015_08985, PT015_09525, PT015_09945, PT015_10130, PT015_11110, PT015_13945, PT015_14910, PT015_18655, PT015_18980, PT015_19505, PT015_20175.
3-(2,3-Dihydroxyphenyl)propanoate <=> 2-Hydroxy-6-oxonona-2,4-diene-1,9-dioate. 3-(2,3-Dihydroxyphenyl)propanoate + Oxygen <=> 2-Hydroxy-6-oxonona-2,4-diene-1,9-dioate (R04376, EC 1.13.11.16). Catalysed by 2,3-dihydroxyphenylpropionate 1,2-dioxygenase: PT015_14320.
2-Carboxy-2,5-dihydro-5-oxofuran-2-acetate <=> 2-Oxo-2,3-dihydrofuran-5-acetate. 2-Carboxy-2,5-dihydro-5-oxofuran-2-acetate <=> 2-Oxo-2,3-dihydrofuran-5-acetate + CO2 (R03470, EC 4.1.1.44). Catalysed by 4-carboxymuconolactone decarboxylase: PT015_00650, pcaC (PT015_03010), PT015_14155, PT015_14895.
Cyanate <=> Carbamate. Cyanate + H+ + HCO3- <=> CO2 + Carbamate (R03546, EC 4.2.1.104). Catalysed by cyanate lyase: cynS (PT015_22025).
Carbamate <=> Carbamoyl phosphate. ATP + Carbamate <=> ADP + Carbamoyl phosphate (R01395, EC 6.3.5.5). Catalysed by carbamoyl-phosphate synthase large subunit: carB; carbamoyl-phosphate synthase small subunit: carA.
D-Allose 6-phosphate <=> D-Allulose 6-phosphate (R09030, EC 5.3.1.6). Catalysed by ribose 5-phosphate isomerase B: PT015_08750.
L-Selenocysteine <=> L-Alanine + Hydrogen selenide. L-Selenocysteine + Reduced acceptor <=> Hydrogen selenide + L-Alanine + Acceptor (R03599, EC 4.4.1.16). Catalysed by cysteine desulfurase / selenocysteine lyase: PT015_04030, PT015_07890.
Aminoacetone <=> Methylglyoxal. Aminoacetone + H2O + Oxygen <=> Methylglyoxal + Ammonia + Hydrogen peroxide (R02529, EC 1.4.3.4). Catalysed by monoamine oxidase: PT015_17950, PT015_24480.
Glutaminyl-tRNA <=> L-Glutamyl-tRNA(Gln). Glutaminyl-tRNA + L-Glutamate + Orthophosphate + ADP <=> L-Glutamyl-tRNA(Gln) + L-Glutamine + ATP + H2O (R03905, EC 6.3.5.7). Catalysed by aspartyl-tRNA(Asn)/glutamyl-tRNA(Gln) amidotransferase subunit A: gatA (PT015_01270); aspartyl-tRNA(Asn)/glutamyl-tRNA(Gln) amidotransferase subunit B: gatB (PT015_01285); aspartyl-tRNA(Asn)/glutamyl-tRNA(Gln) amidotransferase subunit C: gatC (PT015_01265).
3-Hydroxyisovaleryl-CoA <=> 3-Methylcrotonyl-CoA. 3-Hydroxyisovaleryl-CoA <=> 3-Methylcrotonyl-CoA + H2O (R04137, EC 4.2.1.17). Catalysed by enoyl-CoA hydratase: PT015_01000, PT015_04080, PT015_08855, PT015_11950; 3-hydroxyacyl-CoA dehydrogenase / enoyl-CoA hydratase / 3-hydroxybutyryl-CoA epimerase: PT015_13760.
(2S,3S)-3-Hydroxy-2-methylbutanoyl-CoA <=> 2-Methylacetoacetyl-CoA. (2S,3S)-3-Hydroxy-2-methylbutanoyl-CoA + NAD+ <=> 2-Methylacetoacetyl-CoA + NADH + H+ (R04203, EC 1.1.1.35). Catalysed by 3-hydroxyacyl-CoA dehydrogenase / enoyl-CoA hydratase / 3-hydroxybutyryl-CoA epimerase: PT015_13760.
(2S,3S)-3-Hydroxy-2-methylbutanoyl-CoA <=> 2-Methylbut-2-enoyl-CoA. (2S,3S)-3-Hydroxy-2-methylbutanoyl-CoA <=> 2-Methylbut-2-enoyl-CoA + H2O (R04204, EC 4.2.1.17). Catalysed by enoyl-CoA hydratase: PT015_01000, PT015_04080, PT015_08855, PT015_11950; 3-hydroxyacyl-CoA dehydrogenase / enoyl-CoA hydratase / 3-hydroxybutyryl-CoA epimerase: PT015_13760.
2-Methylbut-2-enoyl-CoA <=> (S)-2-Methylbutanoyl-CoA. (S)-2-Methylbutanoyl-CoA + Acceptor <=> 2-Methylbut-2-enoyl-CoA + Reduced acceptor (R03172, EC 1.3.8.5, 1.3.8.7). Catalysed by acyl-CoA dehydrogenase: PT015_00050, PT015_00135, PT015_06165, PT015_12760, PT015_13280, PT015_14120, PT015_14145, PT015_16620, PT015_16680, PT015_17285, PT015_18565, PT015_18810, PT015_19000, PT015_24445; short-chain 2-methylacyl-CoA dehydrogenase: PT015_08870.
3-(3-Hydroxyphenyl)propanoic acid <=> 3-(2,3-Dihydroxyphenyl)propanoate. 3-(3-Hydroxyphenyl)propanoic acid + Oxygen + NADH + H+ <=> 3-(2,3-Dihydroxyphenyl)propanoate + H2O + NAD+ (R06786, EC 1.14.13.127). Catalysed by 3-(3-hydroxy-phenyl)propionate hydroxylase: PT015_00110, PT015_14325.
Phenylpropanoate <=> cis-3-(Carboxy-ethyl)-3,5-cyclo-hexadiene-1,2-diol. Phenylpropanoate + Oxygen + NADH + H+ <=> cis-3-(Carboxy-ethyl)-3,5-cyclo-hexadiene-1,2-diol + NAD+ (R06782, EC 1.14.12.19). Catalysed by 3-phenylpropionate/trans-cinnamate dioxygenase ferredoxin reductase component: PT015_05840, PT015_13185.
5-Hydroxyindoleacetaldehyde <=> 5-Hydroxyindoleacetate. 5-Hydroxyindoleacetaldehyde + NAD+ + H2O <=> 5-Hydroxyindoleacetate + H+ + NADH (R04903, EC 1.2.1.3). Catalysed by aldehyde dehydrogenase (NAD+): PT015_00665, PT015_08985, PT015_09525, PT015_09945, PT015_10130, PT015_11110, PT015_13945, PT015_14910, PT015_18655, PT015_18980, PT015_19505, PT015_20175.
5-Hydroxykynurenamine <=> 4,6-Dihydroxyquinoline. 5-Hydroxykynurenamine + H2O + Oxygen <=> 4,6-Dihydroxyquinoline + Ammonia + Hydrogen peroxide + H2O (R04908, EC 1.4.3.4). Catalysed by monoamine oxidase: PT015_17950, PT015_24480.
L-Selenocysteine <=> L-Selenocystathionine. O-Phosphorylhomoserine + L-Selenocysteine <=> L-Selenocystathionine + Orthophosphate (R04944, EC 2.5.1.48). Catalysed by cystathionine gamma-synthase: PT015_11905.
Selenohomocysteine <=> L-Selenomethionine. Selenohomocysteine + 5-Methyltetrahydropteroyltri-L-glutamate <=> L-Selenomethionine + Tetrahydropteroyltri-L-glutamate (R09365, EC 2.1.1.13, 2.1.1.14). Catalysed by 5-methyltetrahydrofolate--homocysteine methyltransferase: metH; 5-methyltetrahydropteroyltriglutamate--homocysteine methyltransferase: metE.
L-Selenomethionine <=> Selenomethionyl-tRNA(Met). ATP + L-Selenomethionine + tRNA(Met) <=> AMP + Diphosphate + Selenomethionyl-tRNA(Met) (R04773, EC 6.1.1.10). Catalysed by methionyl-tRNA synthetase: metG (PT015_12430).
L-Selenocysteine <=> L-Selenocystathionine. O-Succinyl-L-homoserine + L-Selenocysteine <=> L-Selenocystathionine + Succinate (R04946, EC 2.5.1.48). Catalysed by cystathionine gamma-synthase: PT015_11905.
trans-3-Chloroacrylic acid <=> trans-3-Chloroallyl aldehyde. trans-3-Chloroallyl aldehyde + H2O <=> trans-3-Chloroacrylic acid + 2 H+ (R05237, EC 1.2.1.3). Catalysed by aldehyde dehydrogenase (NAD+): PT015_00665, PT015_08985, PT015_09525, PT015_09945, PT015_10130, PT015_11110, PT015_13945, PT015_14910, PT015_18655, PT015_18980, PT015_19505, PT015_20175.
trans-3-Chloroallyl aldehyde <=> trans-3-Chloro-2-propene-1-ol. trans-3-Chloro-2-propene-1-ol + NAD+ <=> trans-3-Chloroallyl aldehyde + NADH + H+ (R05233, EC 1.1.1.1). Catalysed by alcohol dehydrogenase: PT015_13415; S-(hydroxymethyl)glutathione dehydrogenase / alcohol dehydrogenase: PT015_14945; alcohol dehydrogenase, propanol-preferring: PT015_05805, PT015_19715.
trans-3-Chloro-2-propene-1-ol <=> trans-1,3-Dichloropropene. trans-1,3-Dichloropropene + H2O <=> trans-3-Chloro-2-propene-1-ol + Hydrochloric acid (R05367, EC 3.8.1.5). Catalysed by haloalkane dehalogenase: PT015_16515.
cis-3-Chloroacrylic acid <=> cis-3-Chloroallyl aldehyde. cis-3-Chloroallyl aldehyde + H2O <=> cis-3-Chloroacrylic acid + 2 H+ (R05238, EC 1.2.1.3). Catalysed by aldehyde dehydrogenase (NAD+): PT015_00665, PT015_08985, PT015_09525, PT015_09945, PT015_10130, PT015_11110, PT015_13945, PT015_14910, PT015_18655, PT015_18980, PT015_19505, PT015_20175.
cis-3-Chloroallyl aldehyde <=> cis-3-Chloro-2-propene-1-ol. cis-3-Chloro-2-propene-1-ol + NAD+ <=> cis-3-Chloroallyl aldehyde + NADH + H+ (R05234, EC 1.1.1.1). Catalysed by alcohol dehydrogenase: PT015_13415; S-(hydroxymethyl)glutathione dehydrogenase / alcohol dehydrogenase: PT015_14945; alcohol dehydrogenase, propanol-preferring: PT015_05805, PT015_19715.
cis-3-Chloro-2-propene-1-ol <=> cis-1,3-Dichloropropene. cis-1,3-Dichloropropene + H2O <=> cis-3-Chloro-2-propene-1-ol + Hydrochloric acid (R05368, EC 3.8.1.5). Catalysed by haloalkane dehalogenase: PT015_16515.
Chloroacetic acid <=> Chloroacetaldehyde. Chloroacetaldehyde + NAD+ + H2O <=> Chloroacetic acid + NADH + H+ (R05286, EC 1.2.1.3). Catalysed by aldehyde dehydrogenase (NAD+): PT015_00665, PT015_08985, PT015_09525, PT015_09945, PT015_10130, PT015_11110, PT015_13945, PT015_14910, PT015_18655, PT015_18980, PT015_19505, PT015_20175.
2-Chloroethanol <=> 1,2-Dichloroethane. 1,2-Dichloroethane + H2O <=> 2-Chloroethanol + Hydrochloric acid (R05284, EC 3.8.1.5). Catalysed by haloalkane dehalogenase: PT015_16515.
Chloroacetic acid <=> Glycolate. Chloroacetic acid + H2O <=> Glycolate + Hydrochloric acid (R05287, EC 3.8.1.2). Catalysed by 2-haloacid dehalogenase: PT015_14645.
Adipyl-CoA <=> 5-Carboxy-2-pentenoyl-CoA. Adipyl-CoA + FAD <=> 5-Carboxy-2-pentenoyl-CoA + FADH2 (R06943, EC 1.3.99.-). Catalysed by acyl-CoA dehydrogenase: PT015_09485.
cis-2-Chloro-4-carboxymethylenebut-2-en-1,4-olide <=> 2-Chloromaleylacetate. cis-2-Chloro-4-carboxymethylenebut-2-en-1,4-olide + H2O <=> 2-Chloromaleylacetate (R05511, EC 3.1.1.45). Catalysed by carboxymethylenebutenolidase: PT015_02390, PT015_05990, PT015_06590, PT015_12175.
Biuret <=> Urea-1-carboxylate. Biuret + H2O <=> Urea-1-carboxylate + Ammonia (R05563, EC 3.5.1.84). Catalysed by biuret amidohydrolase: PT015_09270.
Cobalt-precorrin 3 <=> Cobalt-precorrin 4. Cobalt-precorrin 3 + S-Adenosyl-L-methionine <=> Cobalt-precorrin 4 + S-Adenosyl-L-homocysteine (R05809, EC 2.1.1.131). Catalysed by precorrin-2 C20-methyltransferase / precorrin-3B C17-methyltransferase: cobJ.
4'-Hydroxyacetophenone <=> 4-Hydroxyphenyl acetate. 4'-Hydroxyacetophenone + NADPH + H+ + Oxygen <=> 4-Hydroxyphenyl acetate + NADP+ + H2O (R06892, EC 1.14.13.84). Catalysed by 4-hydroxyacetophenone monooxygenase: PT015_22885.
4-Fluoromuconolactone <=> 2-Maleylacetate. 4-Fluoromuconolactone + H2O <=> 2-Maleylacetate + Hydrofluoric acid (R08121, EC 3.1.1.45). Catalysed by carboxymethylenebutenolidase: PT015_02390, PT015_05990, PT015_06590, PT015_12175.
(S)-2-Aminobutanoate <=> 2-Oxobutanoate. (S)-2-Aminobutanoate + 2-Oxoglutarate <=> 2-Oxobutanoate + L-Glutamate (R10991, EC 2.6.1.42). Catalysed by branched-chain amino acid aminotransferase: PT015_07195.
(S)-2-Aminobutanoate <=> gamma-L-Glutamyl-L-2-aminobutyrate. ATP + L-Glutamate + (S)-2-Aminobutanoate <=> ADP + Orthophosphate + gamma-L-Glutamyl-L-2-aminobutyrate (R10993, EC 6.3.2.2). Catalysed by glutamate---cysteine ligase: egtA.
Triacylated phosphatidyl-myo-inositol tetramannoside <=> Triacylated phosphatidyl-myo-inositol pentamannoside. beta-D-Mannosylphosphodecaprenol + Triacylated phosphatidyl-myo-inositol tetramannoside <=> Decaprenol phosphate + Triacylated phosphatidyl-myo-inositol pentamannoside (R11997, EC 2.4.1.-). Catalysed by alpha-1,2-mannosyltransferase: PT015_11315.
Bilirubin <=> Biliverdin. Bilirubin + Oxidised coenzyme F420-(gamma-Glu)n <=> Biliverdin + Reduced coenzyme F420-(gamma-Glu)n (R12481, EC 1.3.98.-). Catalysed by F420H(2)-dependent biliverdin reductase: PT015_06610.
1,3,4,6-Tetrachloro-1,4-cyclohexadiene + H2O <=> 2,4,5-Trichloro-2,5-cyclohexadiene-1-ol + Hydrochloric acid (R05369, EC 3.8.1.5). Catalysed by haloalkane dehalogenase: PT015_16515.
2,4,5-Trichloro-2,5-cyclohexadiene-1-ol + H2O <=> 2,5-Dichloro-2,5-cyclohexadiene-1,4-diol + Hydrochloric acid (R05370, EC 3.8.1.5). Catalysed by haloalkane dehalogenase: PT015_16515.

[Other genes on the map]
PT015_11875: nuclear transport factor 2 family protein [K01822; EC 5.3.3.1]
PT015_14950: ketosteroid isomerase family protein [K01822; EC 5.3.3.1]
PT015_15310: nuclear transport factor 2 family protein [K01822; EC 5.3.3.1]
atpB (PT015_10290): F0F1 ATP synthase subunit A [K02108]
PT015_10275: F0F1 ATP synthase subunit B/delta [K02109]
PT015_10280: F0F1 ATP synthase subunit B [K02109]
PT015_10285: F0F1 ATP synthase subunit C [K02110]
atpA (PT015_10270): F0F1 ATP synthase subunit alpha [K02111; EC 7.1.2.2, 7.2.2.1]
atpD (PT015_10260): F0F1 ATP synthase subunit beta [K02112; EC 7.1.2.2, 7.2.2.1]
PT015_10255: F0F1 ATP synthase subunit epsilon [K02114]
PT015_10265: F0F1 ATP synthase subunit gamma [K02115]
ctaD (PT015_00980): cytochrome c oxidase subunit I [K02274; EC 7.1.1.9]
PT015_07145: cytochrome c oxidase subunit II [K02275; EC 7.1.1.9]
PT015_07110: heme-copper oxidase subunit III [K02276; EC 7.1.1.9]
PT015_06970: penicillin-binding protein 2 [K03587; EC 3.4.16.4]
PT015_05460: NAD(P)/FAD-dependent oxidoreductase [K03885; EC 1.6.5.9]
PT015_05775: NAD(P)/FAD-dependent oxidoreductase [K03885; EC 1.6.5.9]
PT015_12450: FAD-dependent oxidoreductase [K03885; EC 1.6.5.9]
PT015_07115: cytochrome c [K03889; EC 7.1.1.8]
PT015_07120: ubiquinol-cytochrome c reductase iron-sulfur subunit [K03890; EC 7.1.1.8]
PT015_07125: cytochrome bc complex cytochrome b subunit [K03891; EC 7.1.1.8]
PT015_18210: cytochrome bc complex cytochrome b subunit [K03891; EC 7.1.1.8]
pbpA (PT015_17345): D,D-transpeptidase PbpA [K05364]
PT015_01755: D-alanyl-D-alanine carboxypeptidase family protein [K07258; EC 3.4.16.4]
PT015_23430: D-alanyl-D-alanine carboxypeptidase family protein [K07258; EC 3.4.16.4]
dacB (PT015_15885): D-alanyl-D-alanine carboxypeptidase/D-alanyl-D-alanine-endopeptidase [K07259; EC 3.4.16.4, 3.4.21.-]
PT015_16820: galactan 5-O-arabinofuranosyltransferase [K13686; EC 2.4.2.46]
zomB (PT015_16900): flagellar motor control protein ZomB [K13687; EC 2.4.2.-]
PT015_04865: glycosyltransferase family 39 protein [K14340; EC 2.4.1.-]
PT015_03495: fatty acid desaturase [K22769; EC 1.14.19.-]
PT015_18855: acyl-CoA desaturase [K22769; EC 1.14.19.-]
PT015_23985: fatty acid desaturase [K22769; EC 1.14.19.-]
PT015_03500: ferredoxin reductase [K22770]
PT015_18850: FAD-binding oxidoreductase [K22770]
PT015_23980: ferredoxin reductase [K22770]
PT015_07140: cytochrome c oxidase subunit 4 [K27109; EC 7.1.1.9]

The pathway described above: Metabolic pathways - Candidatus Mycobacterium wuenschmannii
KEGG pathway mwu01100

[Modules complete in this genome]
Valine/isoleucine biosynthesis, pyruvate => valine / 2-oxobutanoate => isoleucine (M00019)
Serine biosynthesis, glycerate-3P => serine (M00020)
Cysteine biosynthesis, serine => cysteine (M00021)
GABA (gamma-Aminobutyrate) shunt (M00027)
C10-C20 isoprenoid biosynthesis, bacteria (M00364)
C10-C20 isoprenoid biosynthesis, archaea (M00365)
Histidine biosynthesis, PRPP => histidine (M00026)
Ornithine biosynthesis, glutamate => ornithine (M00028)
Methionine degradation (M00035)
De novo purine biosynthesis, PRPP + glutamine => IMP (M00048)
Adenine ribonucleotide biosynthesis, IMP => ADP,ATP (M00049)
Guanine ribonucleotide biosynthesis, IMP => GDP,GTP (M00050)
Pyrimidine ribonucleotide biosynthesis, UMP => UDP/UTP,CDP/CTP (M00052)
Deoxyribonucleotide biosynthesis, ADP/GDP/CDP/UDP => dATP/dGTP/dCTP/dUTP (M00053)
beta-Oxidation, acyl-CoA synthesis (M00086)
NADH:quinone oxidoreductase, prokaryotes (M00144)
Succinate dehydrogenase, prokaryotes (M00149)
Citrate cycle, first carbon oxidation, oxaloacetate => 2-oxoglutarate (M00010)
Citrate cycle, second carbon oxidation, 2-oxoglutarate => oxaloacetate (M00011)
Glyoxylate cycle (M00012)
Glycolysis, core module involving three-carbon compounds (M00002)
Gluconeogenesis, oxaloacetate => fructose-6P (M00003)
Pentose phosphate pathway (Pentose phosphate cycle) (M00004)
PRPP biosynthesis, ribose-5P => PRPP (M00005)
Pentose phosphate pathway, oxidative phase, glucose-6P => ribulose-5P (M00006)
Glycolysis (Embden-Meyerhof pathway), glucose => pyruvate (M00001)
NAD biosynthesis, aspartate => quinolinate => NAD (M00115)
Pantothenate biosynthesis, valine/L-aspartate => pantothenate (M00119)
Pentose phosphate pathway, non-oxidative phase, fructose-6P => ribose-5P (M00007)
Citrate cycle (TCA cycle, Krebs cycle) (M00009)
Proline biosynthesis, glutamate => proline (M00015)
Lysine biosynthesis, succinyl-DAP pathway, aspartate => lysine (M00016)
Threonine biosynthesis, aspartate => homoserine => threonine (M00018)
Coenzyme A biosynthesis, pantothenate => CoA (M00120)
Cobalamin biosynthesis, cobyrinate a,c-diamide => cobalamin (M00122)
Biotin biosynthesis, pimeloyl-ACP/CoA => biotin (M00123)
C5 isoprenoid biosynthesis, non-mevalonate pathway (M00096)
Lycopene biosynthesis, geranylgeranyl-PP => lycopene (M00097)
Acylglycerol degradation (M00098)
Propanoyl-CoA metabolism, propanoyl-CoA => succinyl-CoA (M00741)
Assimilatory sulfate reduction, sulfate => H2S (M00176)
Trans-cinnamate degradation, trans-cinnamate => acetyl-CoA (M00545)
Cytochrome bc1 complex respiratory unit (M00151)
Cytochrome c oxidase, prokaryotes (M00155)
UDP-Glc biosynthesis, Glc => UDP-Glc (M00549)
Glycine cleavage system (M00621)
Galactose degradation, Leloir pathway, galactose => alpha-D-glucose-1P (M00632)
UDP-Gal biosynthesis, Gal => UDP-Gal (M00554)
Isoleucine biosynthesis, threonine => 2-oxobutanoate => isoleucine (M00570)
F-type ATPase, prokaryotes and chloroplasts (M00157)
Phosphate acetyltransferase-acetate kinase pathway, acetyl-CoA => acetate (M00579)
Leucine biosynthesis, 2-oxoisovalerate => 2-oxoisocaproate (M00432)
Fatty acid biosynthesis, initiation (M00082)
Fatty acid biosynthesis, elongation (M00083)
CAM (Crassulacean acid metabolism), dark (M00168)
Pyruvate oxidation, pyruvate => acetyl-CoA (M00307)
beta-Oxidation (M00087)
Phosphatidylethanolamine (PE) biosynthesis, PA => PS => PE (M00093)
Arginine biosynthesis, ornithine => arginine (M00844)
Siroheme biosynthesis, glutamyl-tRNA => siroheme (M00846)
dTDP-L-Rha biosynthesis, Glc-1P => dTDP-L-Rha (M00793)
Glycogen biosynthesis, glucose-1P => glycogen/starch (M00854)
Lipoic acid biosynthesis, plants and bacteria, octanoyl-ACP => dihydrolipoyl-E2/H (M00881)
Pyrimidine deoxyribonucleotide biosynthesis, UDP => dTTP (M00938)
Proline degradation, proline => glutamate (M00970)
Proline metabolism (M00972)
Heme biosynthesis, bacteria, glutamyl-tRNA => coproporphyrin III => heme (M00926)
UDP-GlcNAc biosynthesis, prokaryotes, Fru-6P => UDP-GlcNAc (M00909)
Pyridoxal phosphate biosynthesis, R5P + glyceraldehyde-3P + glutamine => pyridoxal-P (M00916)
UDP-MurNAc biosynthesis, Fru-6P => UDP-MurNAc (M00995)
UDP-GlcA/GalA biosynthesis, UDP-Glc => UDP-GlcA => UDP-GalA (M00999)
Ergothioneine biosynthesis, bacteria, histidine => ergothioneine (M01062)
Ornithine-ammonia cycle (M00978)
Galactofuranan biosynthesis, decaprenyl phosphate + UDP-GlcNAc (+ dTDP-Rha/UDP-Galf) => GL-5 (M00888)
Mycolic acid biosynthesis, meromycolic acid + alpha-carboxyacyl-CoA + trehalose => TMM => TDM/mAGP/GMM (M00887)
UDP-Galf biosynthesis, UDP-Glc => UDP-Galf (M01004)
Methylcitrate cycle (M00982)
GDP-Man biosynthesis, Fru-6P => GDP-Man (M01000)

[Related pathways]
Glycolysis / Gluconeogenesis; Citrate cycle (TCA cycle); Pentose phosphate pathway; Pentose and glucuronate interconversions; Fructose and mannose metabolism; Galactose metabolism; Ascorbate and aldarate metabolism; Fatty acid biosynthesis; Fatty acid degradation; Steroid biosynthesis; Secondary bile acid biosynthesis; Ubiquinone and other terpenoid-quinone biosynthesis; Oxidative phosphorylation; Arginine biosynthesis; Purine metabolism; Pyrimidine metabolism; Alanine, aspartate and glutamate metabolism; Glycine, serine and threonine metabolism; Monobactam biosynthesis; Cysteine and methionine metabolism; Valine, leucine and isoleucine degradation; Valine, leucine and isoleucine biosynthesis; Lysine biosynthesis; Lysine degradation; Arginine and proline metabolism; Carbapenem biosynthesis; Histidine metabolism; Tyrosine metabolism; Phenylalanine metabolism; Chlorocyclohexane and chlorobenzene degradation; Benzoate degradation; Fluorobenzoate degradation; Tryptophan metabolism; Phenylalanine, tyrosine and tryptophan biosynthesis; Novobiocin biosynthesis; beta-Alanine metabolism; Taurine and hypotaurine metabolism; Phosphonate and phosphinate metabolism; Selenocompound metabolism; Cyanoamino acid metabolism; D-Amino acid metabolism; Glutathione metabolism; Starch and sucrose metabolism; Other types of O-glycan biosynthesis; Mannose type O-glycan biosynthesis; Amino sugar and nucleotide sugar metabolism; Streptomycin biosynthesis; Polyketide sugar unit biosynthesis; Acarbose and validamycin biosynthesis; O-Antigen nucleotide sugar biosynthesis; O-Antigen repeat unit biosynthesis; Exopolysaccharide biosynthesis; Peptidoglycan biosynthesis; Teichoic acid biosynthesis; Glycerolipid metabolism; Inositol phosphate metabolism; Glycerophospholipid metabolism; Lipoarabinomannan (LAM) biosynthesis; Arabinogalactan biosynthesis - Mycobacterium; alpha-Linolenic acid metabolism; Pyruvate metabolism; Dioxin degradation; Xylene degradation; Toluene degradation; Chloroalkane and chloroalkene degradation; Naphthalene degradation; Aminobenzoate degradation; Glyoxylate and dicarboxylate metabolism; Propanoate metabolism; Styrene degradation; Butanoate metabolism; C5-Branched dibasic acid metabolism; One carbon pool by folate; Methane metabolism; Carbon fixation by Calvin cycle; Other carbon fixation pathways; Thiamine metabolism; Riboflavin metabolism; Vitamin B6 metabolism; Nicotinate and nicotinamide metabolism; Pantothenate and CoA biosynthesis; Biotin metabolism; Lipoic acid metabolism; Folate biosynthesis; Porphyrin metabolism; Terpenoid backbone biosynthesis; Limonene degradation; Carotenoid biosynthesis; Pinene, camphor and geraniol degradation; Nitrogen metabolism; Sulfur metabolism; Caprolactam degradation; Drug metabolism - other enzymes; Steroid degradation; Biosynthesis of unsaturated fatty acids; Biosynthesis of siderophore group nonribosomal peptides; Biosynthesis of enediyne antibiotics
